Cysteine metabolism in an organism or community that the file does not name
Subsystem of athaliana (AuReMe/aureme_docker), a genome-scale metabolic model of an organism or community that the file does not name. It holds 12 reactions and 43 genes.

1. serine O-acetyltransferase, putative, EC 2.3.1.30
   L-Serine_c + Acetyl-CoA -> O-Acetyl-L-serine + CoA_c  (cytosol)
   Genes: Q42588_AT1G55920 or Q42538_AT5G56760

2. pyridoxal-5'-phosphate-dependent enzyme, beta family protein, EC 2.5.1.65
   O-Acetyl-L-serine + Hydrogen sulfide_c -> L-Cysteine + Acetate_c  (cytosol)

3. cystathionine beta-lyase, chloroplast / beta-cystathionase / cysteine lyase (CBL), EC 4.4.1.1
   L-Cysteine + H2O_c -> Hydrogen sulfide_c + Pyruvate_c + NH3_c  (cytosol)

4. tRNA synthetase class I (C) family protein, EC 6.1.1.16
   ATP_c + L-Cysteine + tRNA(Cys)_c -> AMP_c + Pyrophosphate_c + L-Cysteinyl-tRNA(Cys)_c  (cytosol)
   Genes: F4IPY2_AT2G31170 or F4IQQ3_AT2G31170 or O82267_AT2G31170 or Q0WLQ1_AT2G31170 or Q9LYL3_AT3G56300 or B3LFA4_AT5G38830

5. pyridoxal-5'-phosphate-dependent enzyme, beta family protein, EC 2.5.1.47, 2.5.1.48
   O-Acetyl-L-serine + Thiosulfate -> S-Sulfo-L-cysteine + Acetate_c  (cytosol)
   Genes: Q6NKY5_AT1G55880 or F4I3G8_AT1G55880 or P47999_AT2G43750 or Q0WW95_AT2G43750 or P55217_AT3G01120 or C0Z354_AT3G01120 or O22682_AT3G03630 or Q9S6Z7_AT3G04940 or Q9LJA0_AT3G22460 or B2GVN3_AT3G22460 or Q9S757_AT3G61440 or Q42129_AT3G61440 or F4K5T2_AT5G28030

6. pyridoxal-5'-phosphate-dependent enzyme, beta family protein, EC 2.5.1.49
   O-Acetyl-L-serine + Thiosulfate + Thioredoxin + H+_c -> L-Cysteine + Sulfite + Oxidized thioredoxin + Acetate_c  (cytosol)

7. cystathionine beta-lyase, chloroplast / beta-cystathionase / cysteine lyase (CBL), EC 4.4.1.1
   L-Cystine + H2O_c -> Pyruvate_c + NH3_c + Thiocysteine  (cytosol)

8. steroid sulfotransferase, putative, EC 2.8.2.-
   2-Aminoacrylate + 3'-Phosphoadenylyl sulfate -> L-Cysteate + Adenosine 3',5'-bisphosphate  (cytosol)
   Genes: P52839_AT2G03760 or O82330_AT2G03760 or Q9FX56_AT2G03760 or Q9FX55_AT2G03760

9. aspartate aminotransferase, cytoplasmic isozyme 2 / transaminase A (ASP4), EC 2.6.1.1
   L-Cysteate + 2-Oxoglutarate_c <-> 3-Sulfopyruvate + Glutamate  (cytosol)
   Genes: P46646_AT1G62800 or F4I0D4_AT1G62800 or Q0WSV8_AT1G62800 or P46643_AT2G30970 or Q56YR4_AT2G30970 or P46248_AT4G31990 or B9DG21_AT4G31990 or F4JTH0_AT4G31990 or B9DGA8_AT4G31990 or Q56WQ1_AT4G31990 or P46644_AT5G11520 or P46645_AT5G19550 or Q1EBW2_AT5G19550 or Q8L7N7_AT5G19550

10. aspartate aminotransferase, cytoplasmic isozyme 2 / transaminase A (ASP4), EC 2.6.1.1
   Mercaptopyruvate + Glutamate -> L-Cysteine + 2-Oxoglutarate_c  (cytosol)
   Genes: P46646_AT1G62800 or F4I0D4_AT1G62800 or Q0WSV8_AT1G62800 or P46643_AT2G30970 or Q56YR4_AT2G30970 or P46248_AT4G31990 or B9DG21_AT4G31990 or F4JTH0_AT4G31990 or B9DGA8_AT4G31990 or Q56WQ1_AT4G31990 or P46644_AT5G11520 or P46645_AT5G19550 or Q1EBW2_AT5G19550 or Q8L7N7_AT5G19550

11. aspartate aminotransferase, cytoplasmic isozyme 2 / transaminase A (ASP4), EC 2.6.1.1
   3-Sulfino-L-alanine + 2-Oxoglutarate_c -> 3-Sulfinylpyruvate + Glutamate  (cytosol)
   Genes: P46646_AT1G62800 or F4I0D4_AT1G62800 or Q0WSV8_AT1G62800 or P46643_AT2G30970 or Q56YR4_AT2G30970 or P46248_AT4G31990 or B9DG21_AT4G31990 or F4JTH0_AT4G31990 or B9DGA8_AT4G31990 or Q56WQ1_AT4G31990 or P46644_AT5G11520 or P46645_AT5G19550 or Q1EBW2_AT5G19550 or Q8L7N7_AT5G19550

12. L-lactate dehydrogenase, putative, EC 1.1.1.27
   Mercaptopyruvate + NADH -> 3-Mercaptolactate + NAD+  (cytosol)
   Genes: O23569_AT4G17260 or O49191_AT4G17260 or Q0WWW4_AT4G17260 or Q8LBD5_AT4G17260

Genes: Q42588_AT1G55920, Q42538_AT5G56760, P46646_AT1G62800, F4I0D4_AT1G62800, Q0WSV8_AT1G62800, P46643_AT2G30970, Q56YR4_AT2G30970, P46248_AT4G31990, B9DG21_AT4G31990, F4JTH0_AT4G31990, B9DGA8_AT4G31990, Q56WQ1_AT4G31990, P46644_AT5G11520, P46645_AT5G19550, Q1EBW2_AT5G19550, Q8L7N7_AT5G19550, P52839_AT2G03760, O82330_AT2G03760, Q9FX56_AT2G03760, Q9FX55_AT2G03760, O23569_AT4G17260, O49191_AT4G17260, Q0WWW4_AT4G17260, Q8LBD5_AT4G17260, Q6NKY5_AT1G55880, F4I3G8_AT1G55880, P47999_AT2G43750, Q0WW95_AT2G43750, P55217_AT3G01120, C0Z354_AT3G01120, O22682_AT3G03630, Q9S6Z7_AT3G04940, Q9LJA0_AT3G22460, B2GVN3_AT3G22460, Q9S757_AT3G61440, Q42129_AT3G61440, F4K5T2_AT5G28030, F4IPY2_AT2G31170, F4IQQ3_AT2G31170, O82267_AT2G31170, Q0WLQ1_AT2G31170, Q9LYL3_AT3G56300, B3LFA4_AT5G38830